Nitrogen cycle - Aegilops tauschii (wheat D)
KEGG pathway ats01310
Organism: Aegilops tauschii (wheat D) (Eukaryotes > Plants > Monocots > Grass family)
Genes are placed on KEGG's reference pathway by orthology. The organism may not use every step.
Class: Pathway map

[Assimilatory nitrate reduction, nitrate => ammonia (module M00531, complete in this genome)]
(1) Nitrate => Nitrite. Nitrite + NAD+ + H2O <=> Nitrate + NADH + H+ (R00794, EC 1.7.1.1, 1.7.1.2). Catalysed by nitrate reductase (NAD(P)H): 109742560, 109757553, 109768384. Alternatively: Nitrite + NADP+ + H2O <=> Nitrate + NADPH + H+ (R00796, EC 1.7.1.2, 1.7.1.3). Catalysed by nitrate reductase (NAD(P)H): 109742560, 109757553, 109768384.
(2) Nitrite => Ammonia. Ammonia + 2 H2O + 6 Oxidized ferredoxin <=> Nitrite + 6 Reduced ferredoxin + 6 H+ (R00790, EC 1.7.7.1). Catalysed by ferredoxin-nitrite reductase: 109750090.

[Modules complete in this genome]
- Assimilatory nitrate reduction, nitrate => ammonia (M00531)
